Generated from BioCyc Pathway/Genome Database (SystemsBioinformatics/pub-data): adenosylcobinamide-GDP biosynthesis from cobyrinate a,c-diamide
Organism: Pseudomonas putida KT2440
5 reactions and 5 genes.

- adenosyl-cobyrinate a,c-diamide + 4 L-glutamine + 4 ATP + 4 H2O → adenosylcobyrate + 4 L-glutamate + 4 phosphate + 4 ADP + 4 H+ in the CCO-CYTOSOL. adenosylcobyric acid synthase (glutamine-hydrolysing) (EC 6.3.5.10), encoded by PP_1677. BIOCYC: R345-RXN
- (R)-1-amino-2-propanol O-2-phosphate + adenosylcobyrate + ATP → adenosyl-cobinamide phosphate + phosphate + ADP + H+ in the CCO-CYTOSOL. adenosylcobyric acid:(R)-1-aminopropan-2-yl phosphate ligase (EC 6.3.1.10), encoded by (PP_1675) or (PP_1676). BIOCYC: RXN-6261
- 2 cob(I)yrinate a,c-diamide-[corrinoid adenosyltranferase] + 2 ATP → 2 a + 2 adenosyl-cobyrinate a,c-diamide + 2 triphosphate in the CCO-CYTOSOL. ATP:cob(I)yrinic acid-a,c-diamide Cobeta-adenosyltransferase, encoded by (PP_1349) or (PP_1672). BIOCYC: R344-RXN
- a + cob(II)yrinate a,c-diamide → cob(II)yrinate a,c-diamide-[corrinoid adenosyltranferase] in the CCO-CYTOSOL. RXN-19344, encoded by (PP_1349) or (PP_1672). BIOCYC: RXN-19344
- 2 cob(II)yrinate a,c-diamide-[corrinoid adenosyltranferase] + a [reduced flavoprotein] → 2 cob(I)yrinate a,c-diamide-[corrinoid adenosyltranferase] + an [oxidized flavoprotein] + 2 H+ in the CCO-CYTOSOL. cob(II)yrinic acid-a,c-diamide:FMN oxidoreductase, no gene assigned. BIOCYC: R343-RXN

Genes: PP_1677, PP_1675, PP_1676, PP_1349, PP_1672